AGORA2 Parabacteroides distasonis CL03T12C09: Purine synthesis
Organism: Parabacteroides distasonis CL03T12C09
12 reactions and 14 genes.
Reactions are grouped by the subsystem they have in other AGORA2 strains.

1. adenylsuccinate lyase (ADSL1r), EC 4.3.2.2
   N6-(1,2-Dicarboxyethyl)-AMP <-> AMP + Fumarate  (cytoplasm)
   Genes: HMPREF1075_RS13145 or WP_005858936.1 or WP_005858936.1 or HMPREF1075_RS13145

2. adenylosuccinate lyase (ADSL2r), EC 4.3.2.2
   (S)-2-[5-Amino-1-(5-phospho-D-ribosyl)imidazole-4-carboxamido]succinate <-> 5-Amino-1-(5-Phospho-D-ribosyl)imidazole-4-carboxamide + Fumarate  (cytoplasm)
   Genes: WP_005858936.1 or HMPREF1075_RS13145 or HMPREF1075_RS13145 or WP_005858936.1

3. Phosphoribosylaminoimidazolecarboxamide Formyltransferase (AICART), EC 2.1.2.3
   10-Formyltetrahydrofolate + 5-Amino-1-(5-Phospho-D-ribosyl)imidazole-4-carboxamide <-> 5-Formamido-1-(5-phospho-D-ribosyl)imidazole-4-carboxamide + 5,6,7,8-Tetrahydrofolate  (cytoplasm)
   Genes: 999416.3.535_12.peg

4. IMP Cyclohydrolase (IMPC), EC 2.1.2.3, 3.5.4.10
   H2O + IMP <-> 5-Formamido-1-(5-phospho-D-ribosyl)imidazole-4-carboxamide  (cytoplasm)
   Genes: 999416.3.535_12.peg

5. Glutamine Phosphoribosyldiphosphate Amidotransferase (GLUPRT), EC 2.4.2.14
   L-glutamine + H2O + 5-Phospho-alpha-D-ribose 1-diphosphate -> L-glutamate + Diphosphate + 5-Phospho-beta-D-ribosylamine  (cytoplasm)
   Genes: 999416.3.2067.peg or 999416.3.4224.peg

6. phosphoribosylglycinamide synthetase (PRAGS), EC 6.3.4.13
   ATP + Glycine + 5-Phospho-beta-D-ribosylamine -> ADP + N1-(5-Phospho-D-ribosyl)glycinamide + H+ + phosphate  (cytoplasm)
   Genes: 999416.3.3364.peg

7. phosphoribosylglycinamide formyltransferase, irreversible (GARFTi), EC 2.1.2.2
   10-Formyltetrahydrofolate + N1-(5-Phospho-D-ribosyl)glycinamide -> N2-Formyl-N1-(5-phospho-D-ribosyl)glycinamide + H+ + 5,6,7,8-Tetrahydrofolate  (cytoplasm)
   Genes: 999416.3.2867_4.peg or 999416.3.3605_3.peg

8. Phosphoribosylformylglycinamidine Synthase (PRFGS), EC 6.3.5.3
   ATP + N2-Formyl-N1-(5-phospho-D-ribosyl)glycinamide + L-glutamine + H2O -> ADP + 2-(Formamido)-N1-(5-phospho-D-ribosyl)acetamidine + L-glutamate + H+ + phosphate  (cytoplasm)
   Genes: 999416.3.3906_5_6.peg or 999416.3.3906_5_6.peg

9. phosphoribosylaminoimidazole synthase (PRAIS), EC 6.3.3.1
   ATP + 2-(Formamido)-N1-(5-phospho-D-ribosyl)acetamidine -> ADP + 5-amino-1-(5-phospho-D-ribosyl)imidazole + 2 H+ + phosphate  (cytoplasm)
   Genes: 999416.3.312_8.peg

10. Phosphoribosylaminoimidazole carboxylase (AIRC4), EC 4.1.1.21
   5-amino-1-(5-phospho-D-ribosyl)imidazole + ATP + Bicarbonate -> 5-amino-1-(5-phospho-D-ribosyl)imidazole-4-carboxylate + ADP + H+ + phosphate  (cytoplasm)
   Genes: 999416.3.3273_22.peg

11. phosphoribosylaminoimidazolesuccinocarboxamide synthase (PRASCSi), EC 6.3.2.6
   5-amino-1-(5-phospho-D-ribosyl)imidazole-4-carboxylate + L-aspartate + ATP -> (S)-2-[5-Amino-1-(5-phospho-D-ribosyl)imidazole-4-carboxamido]succinate + ADP + H+ + phosphate  (cytoplasm)
   Genes: 999416.3.431_10.peg

12. GAR transformylase-T (GART), EC 2.1.2.-
   ATP + Formate + N1-(5-Phospho-D-ribosyl)glycinamide -> ADP + N2-Formyl-N1-(5-phospho-D-ribosyl)glycinamide + H+ + phosphate  (cytoplasm)
   Genes: WP_005859304.1 or HMPREF1075_RS14025

Genes: HMPREF1075_RS13145, WP_005858936.1, 999416.3.535_12.peg, 999416.3.3273_22.peg, 999416.3.2867_4.peg, 999416.3.3605_3.peg, WP_005859304.1, HMPREF1075_RS14025, 999416.3.2067.peg, 999416.3.4224.peg, 999416.3.3364.peg, 999416.3.312_8.peg, 999416.3.431_10.peg, 999416.3.3906_5_6.peg